Biosynthesis of cofactors - Pectobacterium atrosepticum 21A (part 1 of 2)
KEGG pathway pato01240
Organism: Pectobacterium atrosepticum 21A (Prokaryotes > Bacteria > Enterobacteria > Pectobacterium)
The steps and any description are KEGG's general ones. This genome's genes are matched to them by orthology.
Class: Pathway map

[Heme biosynthesis, plants and bacteria, glutamate => heme (module M00121, complete in this genome)]
1. L-Glutamate => L-Glutamyl-tRNA(Glu). tRNA(Glu) + L-Glutamate + ATP <=> L-Glutamyl-tRNA(Glu) + Diphosphate + AMP (R05578, EC 6.1.1.17). Catalysed by glutamyl-tRNA synthetase: gltX (GZ59_33110).
2. L-Glutamyl-tRNA(Glu) => (S)-4-Amino-5-oxopentanoate. L-Glutamyl-tRNA(Glu) + NADPH + H+ <=> (S)-4-Amino-5-oxopentanoate + tRNA(Glu) + NADP+ (R04109, EC 1.2.1.70). Catalysed by glutamyl-tRNA reductase: hemA (GZ59_23740).
3. (S)-4-Amino-5-oxopentanoate => 5-Aminolevulinate. 5-Aminolevulinate <=> (S)-4-Amino-5-oxopentanoate (R02272, EC 5.4.3.8). Catalysed by glutamate-1-semialdehyde 2,1-aminomutase: hemL (GZ59_33310).
4. 5-Aminolevulinate => Porphobilinogen. 2 5-Aminolevulinate <=> Porphobilinogen + 2 H2O (R00036, EC 4.2.1.24). Catalysed by porphobilinogen synthase: hemB (GZ59_02150).
5. Porphobilinogen => Hydroxymethylbilane. 4 Porphobilinogen + H2O <=> Hydroxymethylbilane + 4 Ammonia (R00084, EC 2.5.1.61). Catalysed by hydroxymethylbilane synthase: hemC (GZ59_42450).
6. Hydroxymethylbilane => Uroporphyrinogen III. Hydroxymethylbilane <=> Uroporphyrinogen III + H2O (R03165, EC 4.2.1.75). Catalysed by uroporphyrinogen-III synthase: hemD (GZ59_42460).
7. Uroporphyrinogen III => Coproporphyrinogen III. Uroporphyrinogen III <=> Coproporphyrinogen III + 4 CO2 (R03197, EC 4.1.1.37). Catalysed by uroporphyrinogen decarboxylase: hemE (GZ59_02600).
8. Coproporphyrinogen III => Protoporphyrinogen IX. Coproporphyrinogen III + Oxygen <=> Protoporphyrinogen IX + 2 CO2 + 2 H2O (R03220, EC 1.3.3.3). Catalysed by coproporphyrinogen III oxidase: hemF (GZ59_08100). Alternatively: Coproporphyrinogen III + 2 S-Adenosyl-L-methionine <=> Protoporphyrinogen IX + 2 CO2 + 2 L-Methionine + 2 5'-Deoxyadenosine (R06895, EC 1.3.98.3). Catalysed by oxygen-independent coproporphyrinogen III oxidase: hemN (GZ59_00300).
9. Protoporphyrinogen IX => Protoporphyrin. Protoporphyrinogen IX + 3 Quinone <=> Protoporphyrin + 3 Hydroquinone (R09489, EC 1.3.5.3). Catalysed by menaquinone-dependent protoporphyrinogen oxidase: hemG (GZ59_02240).
10. Protoporphyrin => Heme. Protoporphyrin + Fe2+ <=> Heme + 2 H+ (R00310, EC 4.98.1.1). Catalysed by protoporphyrin/coproporphyrin ferrochelatase: GZ59_12110.

[Pimeloyl-ACP biosynthesis, BioC-BioH pathway, malonyl-ACP => pimeloyl-ACP (module M00572, complete in this genome)]
1. Malonyl-[acyl-carrier protein] => Malonyl-[acp] methyl ester. S-Adenosyl-L-methionine + Malonyl-[acyl-carrier protein] <=> S-Adenosyl-L-homocysteine + Malonyl-[acp] methyl ester (R09543, EC 2.1.1.197). Catalysed by malonyl-CoA O-methyltransferase: bioC (GZ59_17360).
2. Malonyl-[acp] methyl ester => 3-Ketoglutaryl-[acp] methyl ester. Malonyl-[acp] methyl ester + Malonyl-[acyl-carrier protein] <=> 3-Ketoglutaryl-[acp] methyl ester + CO2 + Acyl-carrier protein (R10115, EC 2.3.1.179, 2.3.1.41). Catalysed by 3-oxoacyl-[acyl-carrier-protein] synthase I: fabB (GZ59_30680), GZ59_45930; 3-oxoacyl-[acyl-carrier-protein] synthase II: cfa3 (GZ59_09910), fabF (GZ59_28020), GZ59_29320, GZ59_45900.
3. 3-Ketoglutaryl-[acp] methyl ester => 3-Hydroxyglutaryl-[acp] methyl ester. 3-Ketoglutaryl-[acp] methyl ester + NADPH + H+ <=> 3-Hydroxyglutaryl-[acp] methyl ester + NADP+ (R10116, EC 1.1.1.100). Catalysed by 3-oxoacyl-[acyl-carrier protein] reductase: GZ59_12370, GZ59_12380, fabG (GZ59_28040), GZ59_37630, GZ59_45910.
4. 3-Hydroxyglutaryl-[acp] methyl ester => Enoylglutaryl-[acp] methyl ester. 3-Hydroxyglutaryl-[acp] methyl ester <=> Enoylglutaryl-[acp] methyl ester + H2O (R10117, EC 4.2.1.59). Catalysed by 3-hydroxyacyl-[acyl-carrier-protein] dehydratase: GZ59_10820.
5. Enoylglutaryl-[acp] methyl ester => Glutaryl-[acp] methyl ester. Enoylglutaryl-[acp] methyl ester + NADPH + H+ <=> Glutaryl-[acp] methyl ester + NADP+ (R10118, EC 1.3.1.10). Catalysed by enoyl-[acyl-carrier protein] reductase I: fabI (GZ59_26270).
6. Glutaryl-[acp] methyl ester => 3-Ketopimeloyl-[acp] methyl ester. Glutaryl-[acp] methyl ester + Malonyl-[acyl-carrier protein] <=> 3-Ketopimeloyl-[acp] methyl ester + CO2 + Acyl-carrier protein (R10119, EC 2.3.1.179, 2.3.1.41). Catalysed by 3-oxoacyl-[acyl-carrier-protein] synthase I: fabB, GZ59_45930; 3-oxoacyl-[acyl-carrier-protein] synthase II: cfa3, fabF, GZ59_29320, GZ59_45900.
7. 3-Ketopimeloyl-[acp] methyl ester => 3-Hydroxypimeloyl-[acp] methyl ester. 3-Ketopimeloyl-[acp] methyl ester + NADPH + H+ <=> 3-Hydroxypimeloyl-[acp] methyl ester + NADP+ (R10120, EC 1.1.1.100). Catalysed by 3-oxoacyl-[acyl-carrier protein] reductase: GZ59_12370, GZ59_12380, fabG, GZ59_37630, GZ59_45910.
8. 3-Hydroxypimeloyl-[acp] methyl ester => Enoylpimeloyl-[acp] methyl ester. 3-Hydroxypimeloyl-[acp] methyl ester <=> Enoylpimeloyl-[acp] methyl ester + H2O (R10121, EC 4.2.1.59). Catalysed by 3-hydroxyacyl-[acyl-carrier-protein] dehydratase: GZ59_10820.
9. Enoylpimeloyl-[acp] methyl ester => Pimeloyl-[acyl-carrier protein] methyl ester. Enoylpimeloyl-[acp] methyl ester + NADPH + H+ <=> Pimeloyl-[acyl-carrier protein] methyl ester + NADP+ (R10122, EC 1.3.1.10). Catalysed by enoyl-[acyl-carrier protein] reductase I: fabI.
10. Pimeloyl-[acyl-carrier protein] methyl ester => Pimeloyl-[acyl-carrier protein]. Pimeloyl-[acyl-carrier protein] methyl ester + H2O <=> Pimeloyl-[acyl-carrier protein] + Methanol (R09725, EC 3.1.1.85). Catalysed by pimeloyl-[acyl-carrier protein] methyl ester esterase: bioH (GZ59_41870).

[Riboflavin biosynthesis, plants and bacteria, GTP => riboflavin/FMN/FAD (module M00125, complete in this genome)]
1. GTP => 2,5-Diamino-6-(5-phospho-D-ribosylamino)pyrimidin-4(3H)-one. GTP + 4 H2O <=> Formate + 2,5-Diamino-6-(5-phospho-D-ribosylamino)pyrimidin-4(3H)-one + 2 Orthophosphate (R00425, EC 3.5.4.25). Catalysed by GTP cyclohydrolase II: ribA (GZ59_26560).
2. 2,5-Diamino-6-(5-phospho-D-ribosylamino)pyrimidin-4(3H)-one => 5-Amino-6-(5'-phosphoribosylamino)uracil. 2,5-Diamino-6-(5-phospho-D-ribosylamino)pyrimidin-4(3H)-one + H2O <=> 5-Amino-6-(5'-phosphoribosylamino)uracil + Ammonia (R03459, EC 3.5.4.26). Catalysed by diaminohydroxyphosphoribosylaminopyrimidine deaminase / 5-amino-6-(5-phosphoribosylamino)uracil reductase: GZ59_11540.
3. 5-Amino-6-(5'-phosphoribosylamino)uracil => 5-Amino-6-(5'-phospho-D-ribitylamino)uracil. 5-Amino-6-(5'-phospho-D-ribitylamino)uracil + NADP+ <=> 5-Amino-6-(5'-phosphoribosylamino)uracil + NADPH + H+ (R03458, EC 1.1.1.193). Catalysed by diaminohydroxyphosphoribosylaminopyrimidine deaminase / 5-amino-6-(5-phosphoribosylamino)uracil reductase: GZ59_11540.
4. 5-Amino-6-(5'-phospho-D-ribitylamino)uracil => 5-Amino-6-(1-D-ribitylamino)uracil. 5-Amino-6-(5'-phospho-D-ribitylamino)uracil + H2O <=> 5-Amino-6-(1-D-ribitylamino)uracil + Orthophosphate (R07280, EC 3.1.3.104). Catalysed by FMN hydrolase / 5-amino-6-(5-phospho-D-ribitylamino)uracil phosphatase: GZ59_42370.
5. New starting compound: D-Ribulose 5-phosphate => L-3,4-Dihydroxybutan-2-one 4-phosphate. D-Ribulose 5-phosphate <=> L-3,4-Dihydroxybutan-2-one 4-phosphate + Formate (R07281, EC 4.1.99.12). Catalysed by 3,4-dihydroxy 2-butanone 4-phosphate synthase: ribB (GZ59_08370).
6. 5-Amino-6-(1-D-ribitylamino)uracil + L-3,4-Dihydroxybutan-2-one 4-phosphate => 6,7-Dimethyl-8-(D-ribityl)lumazine. 5-Amino-6-(1-D-ribitylamino)uracil + L-3,4-Dihydroxybutan-2-one 4-phosphate <=> 6,7-Dimethyl-8-(D-ribityl)lumazine + 2 H2O + Orthophosphate (R04457, EC 2.5.1.78). Catalysed by 6,7-dimethyl-8-ribityllumazine synthase: ribH (GZ59_11550).
7. 6,7-Dimethyl-8-(D-ribityl)lumazine => Riboflavin. 2 6,7-Dimethyl-8-(D-ribityl)lumazine <=> Riboflavin + 5-Amino-6-(1-D-ribitylamino)uracil (R00066, EC 2.5.1.9). Catalysed by riboflavin synthase: GZ59_26770.
8. Riboflavin => FMN. ATP + Riboflavin <=> ADP + FMN (R00549, EC 2.7.1.26). Catalysed by riboflavin kinase / FMN adenylyltransferase: ribF (GZ59_38750).
9. FMN => FAD. ATP + FMN <=> Diphosphate + FAD (R00161, EC 2.7.7.2). Catalysed by riboflavin kinase / FMN adenylyltransferase: ribF.

[Menaquinone biosynthesis, chorismate (+ polyprenyl-PP) => menaquinol (module M00116, complete in this genome)]
1. Chorismate <=> Isochorismate (R01717, EC 5.4.4.2). Catalysed by menaquinone-specific isochorismate synthase: GZ59_12390.
2. Isochorismate => 2-Succinyl-5-enolpyruvyl-6-hydroxy-3-cyclohexene-1-carboxylate. Isochorismate + 2-Oxoglutarate <=> 2-Succinyl-5-enolpyruvyl-6-hydroxy-3-cyclohexene-1-carboxylate + CO2 (R08165, EC 2.2.1.9). Catalysed by 2-succinyl-5-enolpyruvyl-6-hydroxy-3-cyclohexene-1-carboxylate synthase: menD (GZ59_12400).
3. 2-Succinyl-5-enolpyruvyl-6-hydroxy-3-cyclohexene-1-carboxylate => (1R,6R)-6-Hydroxy-2-succinylcyclohexa-2,4-diene-1-carboxylate. 2-Succinyl-5-enolpyruvyl-6-hydroxy-3-cyclohexene-1-carboxylate <=> (1R,6R)-6-Hydroxy-2-succinylcyclohexa-2,4-diene-1-carboxylate + Pyruvate (R08166, EC 4.2.99.20). Catalysed by 2-succinyl-6-hydroxy-2,4-cyclohexadiene-1-carboxylate synthase: GZ59_12410.
4. (1R,6R)-6-Hydroxy-2-succinylcyclohexa-2,4-diene-1-carboxylate => 2-Succinylbenzoate. 2-Succinylbenzoate + H2O <=> (1R,6R)-6-Hydroxy-2-succinylcyclohexa-2,4-diene-1-carboxylate (R04031, EC 4.2.1.113). Catalysed by o-succinylbenzoate synthase: menC (GZ59_12430), GZ59_25350.
5. 2-Succinylbenzoate => 2-Succinylbenzoyl-CoA. ATP + 2-Succinylbenzoate + CoA <=> AMP + Diphosphate + 2-Succinylbenzoyl-CoA (R04030, EC 6.2.1.26). Catalysed by o-succinylbenzoate---CoA ligase: menE (GZ59_12440).
6. 2-Succinylbenzoyl-CoA => 1,4-Dihydroxy-2-naphthoyl-CoA. 2-Succinylbenzoyl-CoA <=> 1,4-Dihydroxy-2-naphthoyl-CoA + H2O (R07263, EC 4.1.3.36). Catalysed by naphthoate synthase: menB (GZ59_12420).
7. 1,4-Dihydroxy-2-naphthoyl-CoA => 1,4-Dihydroxy-2-naphthoate. 1,4-Dihydroxy-2-naphthoyl-CoA + H2O <=> 1,4-Dihydroxy-2-naphthoate + CoA (R07262, EC 3.1.2.28). Catalysed by 1,4-dihydroxy-2-naphthoyl-CoA hydrolase: GZ59_27460.
8. 1,4-Dihydroxy-2-naphthoate + all-trans-Polyprenyl diphosphate => Demethylmenaquinol. all-trans-Polyprenyl diphosphate + 1,4-Dihydroxy-2-naphthoate <=> Demethylmenaquinol + Diphosphate + CO2 (R10757, EC 2.5.1.74). Catalysed by 1,4-dihydroxy-2-naphthoate polyprenyltransferase: GZ59_43350.
9. Demethylmenaquinol => Menaquinol. Demethylmenaquinol + S-Adenosyl-L-methionine <=> Menaquinol + S-Adenosyl-L-homocysteine (R09736, EC 2.1.1.163). Catalysed by demethylmenaquinone methyltransferase / 2-methoxy-6-polyprenyl-1,4-benzoquinol methylase: ubiE (GZ59_02080).

[Ubiquinone biosynthesis, prokaryotes, chorismate (+ polyprenyl-PP) => ubiquinol (module M00117, complete in this genome)]
1. Chorismate <=> 4-Hydroxybenzoate. 4-Hydroxybenzoate + Pyruvate <=> Chorismate (R01302, EC 4.1.3.40). Catalysed by chorismate lyase: ubiC (GZ59_05430).
2. 4-Hydroxybenzoate + all-trans-Polyprenyl diphosphate => 4-Hydroxy-3-polyprenylbenzoate. all-trans-Polyprenyl diphosphate + 4-Hydroxybenzoate <=> 4-Hydroxy-3-polyprenylbenzoate + Diphosphate (R05000, EC 2.5.1.39). Catalysed by 4-hydroxybenzoate polyprenyltransferase: ubiA (GZ59_05440).
3. 4-Hydroxy-3-polyprenylbenzoate => 2-Polyprenylphenol. 2-Polyprenylphenol + CO2 <=> 4-Hydroxy-3-polyprenylbenzoate (R04985, EC 4.1.1.98). Catalysed by 4-hydroxy-3-polyprenylbenzoate decarboxylase: ubiD (GZ59_02170); flavin prenyltransferase: ubiX (GZ59_30560).
4. 2-Polyprenylphenol => 2-Polyprenyl-6-hydroxyphenol. 2-Polyprenylphenol + NADPH + H+ + Oxygen <=> 2-Polyprenyl-6-hydroxyphenol + NADP+ + H2O (R08768, EC 1.14.13.240). Catalysed by 2-polyprenylphenol 6-hydroxylase: visC (GZ59_04730).
5. 2-Polyprenyl-6-hydroxyphenol => 2-Polyprenyl-6-methoxyphenol. 2-Polyprenyl-6-hydroxyphenol + S-Adenosyl-L-methionine <=> 2-Polyprenyl-6-methoxyphenol + S-Adenosyl-L-homocysteine (R08769, EC 2.1.1.222). Catalysed by 2-polyprenyl-6-hydroxyphenyl methylase / 3-demethylubiquinone-9 3-methyltransferase: ubiG (GZ59_12290).
6. 2-Polyprenyl-6-methoxyphenol => 2-Methoxy-6-all-trans-polyprenyl-1,4-benzoquinol. 2-Polyprenyl-6-methoxyphenol + Oxygen <=> 2-Methoxy-6-all-trans-polyprenyl-1,4-benzoquinol + H2O (R12658, EC 1.14.13.-). Catalysed by 2-octaprenyl-6-methoxyphenol hydroxylase: visB (GZ59_04740).
7. 2-Methoxy-6-all-trans-polyprenyl-1,4-benzoquinol => 5-Methoxy-2-methyl-3-(all-trans-polyprenyl)benzene-1,4-diol. S-Adenosyl-L-methionine + 2-Methoxy-6-all-trans-polyprenyl-1,4-benzoquinol <=> S-Adenosyl-L-homocysteine + 5-Methoxy-2-methyl-3-(all-trans-polyprenyl)benzene-1,4-diol (R09737, EC 2.1.1.201). Catalysed by demethylmenaquinone methyltransferase / 2-methoxy-6-polyprenyl-1,4-benzoquinol methylase: ubiE.
8. 5-Methoxy-2-methyl-3-(all-trans-polyprenyl)benzene-1,4-diol => 3-Demethylubiquinol. 5-Methoxy-2-methyl-3-(all-trans-polyprenyl)benzene-1,4-diol + Reduced acceptor + Oxygen <=> 3-Demethylubiquinol + Acceptor + H2O (R12067, EC 1.14.99.60). Catalysed by 3-demethoxyubiquinol 3-hydroxylase: ubiF (GZ59_13470).
9. 3-Demethylubiquinol => Ubiquinol. S-Adenosyl-L-methionine + 3-Demethylubiquinol <=> S-Adenosyl-L-homocysteine + Ubiquinol (R12657, EC 2.1.1.64). Catalysed by 2-polyprenyl-6-hydroxyphenyl methylase / 3-demethylubiquinone-9 3-methyltransferase: ubiG.

[Tetrahydrofolate biosynthesis, GTP => THF (module M00126, complete in this genome)]
1. GTP => Formamidopyrimidine nucleoside triphosphate. GTP + H2O <=> Formamidopyrimidine nucleoside triphosphate (R00428, EC 3.5.4.16). Catalysed by GTP cyclohydrolase IA: folE (GZ59_18490).
2. Formamidopyrimidine nucleoside triphosphate => 2,5-Diaminopyrimidine nucleoside triphosphate. Formamidopyrimidine nucleoside triphosphate + H2O <=> 2,5-Diaminopyrimidine nucleoside triphosphate + Formate (R05046, EC 3.5.4.16). Catalysed by GTP cyclohydrolase IA: folE.
3. 2,5-Diaminopyrimidine nucleoside triphosphate <=> 2,5-Diamino-6-(5'-triphosphoryl-3',4'-trihydroxy-2'-oxopentyl)-amino-4-oxopyrimidine (R05048, EC 3.5.4.16). Catalysed by GTP cyclohydrolase IA: folE.
4. 2,5-Diamino-6-(5'-triphosphoryl-3',4'-trihydroxy-2'-oxopentyl)-amino-4-oxopyrimidine => 7,8-Dihydroneopterin 3'-triphosphate. 7,8-Dihydroneopterin 3'-triphosphate + H2O <=> 2,5-Diamino-6-(5'-triphosphoryl-3',4'-trihydroxy-2'-oxopentyl)-amino-4-oxopyrimidine (R04639, EC 3.5.4.16). Catalysed by GTP cyclohydrolase IA: folE.
5. 7,8-Dihydroneopterin 3'-triphosphate => Dihydroneopterin phosphate. 7,8-Dihydroneopterin 3'-triphosphate + H2O <=> Dihydroneopterin phosphate + Diphosphate (R04638, EC 3.6.1.67). Catalysed by dihydroneopterin triphosphate diphosphatase: nudB (GZ59_20610).
6. Dihydroneopterin phosphate => 7,8-Dihydroneopterin. Reaction R04621. No gene is listed for this step.
- Alternative to steps 5-6: 7,8-Dihydroneopterin 3'-triphosphate => 7,8-Dihydroneopterin. 7,8-Dihydroneopterin 3'-triphosphate + 3 H2O <=> 7,8-Dihydroneopterin + 3 Orthophosphate (R04620, EC 3.1.3.1). Catalysed by alkaline phosphatase: GZ59_41850.
7. 7,8-Dihydroneopterin => 6-(Hydroxymethyl)-7,8-dihydropterin. 7,8-Dihydroneopterin <=> Glycolaldehyde + 6-(Hydroxymethyl)-7,8-dihydropterin (R03504, EC 4.1.2.25). Catalysed by 7,8-dihydroneopterin aldolase/epimerase/oxygenase: folB (GZ59_36150).
8. 6-(Hydroxymethyl)-7,8-dihydropterin => 6-Hydroxymethyl-7,8-dihydropterin diphosphate. ATP + 6-(Hydroxymethyl)-7,8-dihydropterin <=> AMP + 6-Hydroxymethyl-7,8-dihydropterin diphosphate (R03503, EC 2.7.6.3). Catalysed by 2-amino-4-hydroxy-6-hydroxymethyldihydropteridine diphosphokinase: folK (GZ59_33440).
9. From the product of step 7: 6-(Hydroxymethyl)-7,8-dihydropterin => Dihydropteroate. 6-(Hydroxymethyl)-7,8-dihydropterin + 4-Aminobenzoate <=> Dihydropteroate + H2O (R03066, EC 2.5.1.15). Catalysed by dihydropteroate synthase: dhpS (GZ59_06030).
10. From the product of step 8: 6-Hydroxymethyl-7,8-dihydropterin diphosphate => Dihydropteroate. 6-Hydroxymethyl-7,8-dihydropterin diphosphate + 4-Aminobenzoate <=> Diphosphate + Dihydropteroate (R03067, EC 2.5.1.15). Catalysed by dihydropteroate synthase: dhpS.
11. Dihydropteroate => Dihydrofolate. ATP + Dihydropteroate + L-Glutamate <=> ADP + Orthophosphate + Dihydrofolate (R02237, EC 6.3.2.12, 6.3.2.17). Catalysed by dihydrofolate synthase / folylpolyglutamate synthase: folC (GZ59_30600).
12. Dihydrofolate <=> Tetrahydrofolate. Tetrahydrofolate + NAD+ <=> Dihydrofolate + NADH + H+ (R00936, EC 1.5.1.3). Catalysed by dihydrofolate reductase: folA (GZ59_38640). Alternatively: Tetrahydrofolate + NADP+ <=> Dihydrofolate + NADPH + H+ (R00939, EC 1.5.1.3). Catalysed by dihydrofolate reductase: folA.

[Thiamine biosynthesis, prokaryotes, AIR (+ DXP/tyrosine) => TMP/TPP (module M00127, complete in this genome)]
1. Sulfur-carrier protein => Adenylyl-[sulfur-carrier protein]. Sulfur-carrier protein + ATP <=> Adenylyl-[sulfur-carrier protein] + Diphosphate (R07459, EC 2.7.7.73). Catalysed by sulfur carrier protein ThiS adenylyltransferase: thiF (GZ59_02540).
2. Adenylyl-[sulfur-carrier protein] => Thiocarboxy-[sulfur-carrier protein]. [Enzyme]-S-sulfanylcysteine + Adenylyl-[sulfur-carrier protein] + Reduced acceptor <=> AMP + Thiocarboxy-[sulfur-carrier protein] + [Enzyme]-cysteine + Acceptor (R07461, EC 2.8.1.4). Catalysed by tRNA uracil 4-sulfurtransferase: thiI (GZ59_11620).
3. New starting compound: L-Tyrosine => Iminoglycine. L-Tyrosine + S-Adenosyl-L-methionine + Reduced acceptor <=> Iminoglycine + 4-Cresol + 5'-Deoxyadenosine + L-Methionine + Acceptor (R10246, EC 4.1.99.19). Catalysed by 2-iminoacetate synthase: thiH (GZ59_02510).
4. 1-Deoxy-D-xylulose 5-phosphate + Iminoglycine + Thiocarboxy-[sulfur-carrier protein] => 2-[(2R,5Z)-2-Carboxy-4-methylthiazol-5(2H)-ylidene]ethyl phosphate. 1-Deoxy-D-xylulose 5-phosphate + Iminoglycine + Thiocarboxy-[sulfur-carrier protein] <=> 2-[(2R,5Z)-2-Carboxy-4-methylthiazol-5(2H)-ylidene]ethyl phosphate + Sulfur-carrier protein + 2 H2O (R10247, EC 2.8.1.10). Catalysed by thiazole synthase: thiG (GZ59_02520).
5. 2-[(2R,5Z)-2-Carboxy-4-methylthiazol-5(2H)-ylidene]ethyl phosphate => 2-(2-Carboxy-4-methylthiazol-5-yl)ethyl phosphate. Reaction R09977. No gene is listed for this step.
6. New starting compound: Aminoimidazole ribotide => 4-Amino-2-methyl-5-(phosphooxymethyl)pyrimidine. Aminoimidazole ribotide + S-Adenosyl-L-methionine <=> 4-Amino-2-methyl-5-(phosphooxymethyl)pyrimidine + 5'-Deoxyadenosine + L-Methionine + Formate + CO (R03472, EC 4.1.99.17). Catalysed by phosphomethylpyrimidine synthase: thiC (GZ59_02560).
7. 4-Amino-2-methyl-5-(phosphooxymethyl)pyrimidine => 4-Amino-5-hydroxymethyl-2-methylpyrimidine diphosphate. ATP + 4-Amino-2-methyl-5-(phosphooxymethyl)pyrimidine <=> ADP + 4-Amino-5-hydroxymethyl-2-methylpyrimidine diphosphate (R04509, EC 2.7.4.7). Catalysed by hydroxymethylpyrimidine/phosphomethylpyrimidine kinase: thiD (GZ59_32070).
8. 4-Amino-5-hydroxymethyl-2-methylpyrimidine diphosphate + 2-(2-Carboxy-4-methylthiazol-5-yl)ethyl phosphate => Thiamin monophosphate. 4-Amino-5-hydroxymethyl-2-methylpyrimidine diphosphate + 2-(2-Carboxy-4-methylthiazol-5-yl)ethyl phosphate <=> Thiamin monophosphate + Diphosphate + CO2 (R10712, EC 2.5.1.3). Catalysed by thiamine-phosphate pyrophosphorylase: thiE (GZ59_02550).
9. Thiamin monophosphate => Thiamin diphosphate. ATP + Thiamin monophosphate <=> ADP + Thiamin diphosphate (R00617, EC 2.7.4.16). Catalysed by thiamine-monophosphate kinase: thiL (GZ59_11570).

[Siroheme biosynthesis, glutamyl-tRNA => siroheme (module M00846, complete in this genome)]
1. L-Glutamyl-tRNA(Glu) => (S)-4-Amino-5-oxopentanoate. Reaction R04109 (hemA), as in step 2 of module M00121.
2. (S)-4-Amino-5-oxopentanoate => 5-Aminolevulinate. Reaction R02272 (hemL), as in step 3 of module M00121.
3. 5-Aminolevulinate => Porphobilinogen. Reaction R00036 (hemB), as in step 4 of module M00121.
4. Porphobilinogen => Hydroxymethylbilane. Reaction R00084 (hemC), as in step 5 of module M00121.
5. Hydroxymethylbilane => Uroporphyrinogen III. Reaction R03165 (hemD), as in step 6 of module M00121.
6. Uroporphyrinogen III => Precorrin 2. 2 S-Adenosyl-L-methionine + Uroporphyrinogen III <=> 2 S-Adenosyl-L-homocysteine + Precorrin 2 (R03194, EC 2.1.1.107). Catalysed by uroporphyrin-III C-methyltransferase / precorrin-2 dehydrogenase / sirohydrochlorin ferrochelatase: cysG1 (GZ59_35660), cysG2 (GZ59_41360); uroporphyrin-III C-methyltransferase: nirE (GZ59_29960); uroporphyrin-III C-methyltransferase: hemX (GZ59_42470).
7. Precorrin 2 => Sirohydrochlorin. Precorrin 2 + NAD+ <=> Sirohydrochlorin + NADH + H+ (R03947, EC 1.3.1.76). Catalysed by uroporphyrin-III C-methyltransferase / precorrin-2 dehydrogenase / sirohydrochlorin ferrochelatase: cysG1, cysG2.
8. Sirohydrochlorin => Siroheme. Siroheme + 2 H+ <=> Fe2+ + Sirohydrochlorin (R02864, EC 4.99.1.4). Catalysed by uroporphyrin-III C-methyltransferase / precorrin-2 dehydrogenase / sirohydrochlorin ferrochelatase: cysG1, cysG2.

[Ubiquinone biosynthesis, O2-independent, prokaryotes, chorismate (+ polyprenyl-PP) => ubiquinol (module M00989, complete in this genome)]
1. Chorismate <=> 4-Hydroxybenzoate. Reaction R01302 (ubiC), as in step 1 of module M00117.
2. 4-Hydroxybenzoate + all-trans-Polyprenyl diphosphate => 4-Hydroxy-3-polyprenylbenzoate. Reaction R05000 (ubiA), as in step 2 of module M00117.
3. 4-Hydroxy-3-polyprenylbenzoate => 2-Polyprenylphenol. Reaction R04985 (ubiD, ubiX), as in step 3 of module M00117.
4. 2-Polyprenylphenol => 2-Polyprenyl-6-hydroxyphenol. 2-Polyprenylphenol + Prephenate + Acceptor <=> 2-Polyprenyl-6-hydroxyphenol + Phenylpyruvate + CO2 + Reduced acceptor (R13439, EC 1.97.1.15). Catalysed by 2-(all-trans-polyprenyl)phenol 6-hydroxylase (prephenate) UbiU: yhbU (GZ59_06250); 2-(all-trans-polyprenyl)phenol 6-hydroxylase (prephenate) UbiV: GZ59_06240.
5. 2-Polyprenyl-6-hydroxyphenol => 2-Polyprenyl-6-methoxyphenol. Reaction R08769 (ubiG), as in step 5 of module M00117.
6. 2-Polyprenyl-6-methoxyphenol => 2-Methoxy-6-all-trans-polyprenyl-1,4-benzoquinol. 2-Polyprenyl-6-methoxyphenol + Prephenate + Acceptor <=> 2-Methoxy-6-all-trans-polyprenyl-1,4-benzoquinol + Phenylpyruvate + CO2 + Reduced acceptor (R13440, EC 1.97.1.15). Catalysed by 2-(all-trans-polyprenyl)phenol 6-hydroxylase (prephenate) UbiU: yhbU; 2-(all-trans-polyprenyl)phenol 6-hydroxylase (prephenate) UbiV: GZ59_06240.
